UMP biosynthesis I in an organism or community that the file does not name
Subsystem of akk_GCF_018847015.1 (Zhangjyfree/fast-mic-manuscript), a genome-scale metabolic model of an organism or community that the file does not name. It holds 11 reactions and 7 genes.

1. hydrogen-carbonate:L-glutamine amido-ligase (ADP-forming, carbamate-phosphorylating) (rxn00414_c0), EC 6.3.5.5
   H2O + 2 ATP + L-Glutamine + H2CO3 => Phosphate + 2 H+ + 2 ADP + Carbamoylphosphate + L-Glutamate  (cytosol)
   Genes: NZ_CP072018_1_1302 and (NZ_CP072018_1_1303 or NZ_CP072018_1_701)
   KEGG R00575; MetaNetX MNXR96485

2. Carbamoyl-phosphate:L-aspartate carbamoyltransferase (rxn01018_c0), EC 2.1.3.2
   Carbamoylphosphate + L-Aspartate <=> Phosphate + H+ + N-Carbamoyl-L-aspartate  (cytosol)
   Genes: NZ_CP072018_1_1832
   KEGG R01397; MetaNetX MNXR96080

3. (S)-Dihydroorotate amidohydrolase (rxn01465_c0), EC 3.5.2.3
   H2O + S-Dihydroorotate <=> H+ + N-Carbamoyl-L-aspartate  (cytosol)
   Genes: NZ_CP072018_1_1833 or NZ_CP072018_1_2388
   KEGG R01993; MetaNetX MNXR97428

4. rxn07456 (rxn07456_c0), EC 6.3.5.5
   NH3 + 2 ATP + H2CO3 => Phosphate + 2 H+ + 2 ADP + Carbamoylphosphate  (cytosol)
   Genes: NZ_CP072018_1_1302 and (NZ_CP072018_1_1303 or NZ_CP072018_1_701)
   KEGG R07641; MetaNetX MNXR96486

5. (S)-dihydroorotate:quinone oxidoreductase (rxn08335_c0), EC 1.3.5.2
   S-Dihydroorotate + Ubiquinone-8 => Orotate + Ubiquinol-8  (cytosol)
   Genes: NZ_CP072018_1_1506

6. Orotidine-5'-phosphate:diphosphate phospho-alpha-D-ribosyl-transferase (rxn01362_c0), EC 2.4.2.10
   PRPP + Orotate => PPi + H+ + Orotidylic acid  (cytosol)
   KEGG R01870; MetaNetX MNXR102231

7. orotidine-5'-phosphate carboxy-lyase (UMP-forming) (rxn00710_c0), EC 4.1.1.23
   H+ + Orotidylic acid => CO2 + UMP  (cytosol)
   KEGG R00965; MetaNetX MNXR102190

8. 5-fluorouridine monophosphate:diphosphate phospho-alpha-D-ribosyl-transferase (rxn11759_c0), EC 2.4.2.10
   PRPP + 5-FU => PPi + 5-Fluorouridine monophosphate  (cytosol)
   KEGG R08231; MetaNetX MNXR95071

9. dihydroorotate dehydrogenase (rxn13690_c0), EC 1.3.5.2
   S-Dihydroorotate + Menaquinone 7 => Orotate + mql7  (cytosol)
   Genes: NZ_CP072018_1_1506

10. dihydroorotate dehydrogenase (rxn13691_c0), EC 1.3.5.2
   S-Dihydroorotate + methylmenaquinone 7 => Orotate + methymenaquinol 7  (cytosol)
   Genes: NZ_CP072018_1_1506

11. (S)-dihydroorotate:quinone oxidoreductase (rxn14299_c0), EC 1.3.5.2
   S-Dihydroorotate + Chinone => Orotate + Quinol  (cytosol)
   Genes: NZ_CP072018_1_1506